AGORA2 Escherichia coli KTE17: O-glycan degradation
Organism: Escherichia coli KTE17
5 reactions and 2 genes.

1. GD1b synthase (GD1BS)
   CMP-N-acetyl-beta-neuraminate(2-) + ganglioside GM1 ⇌ CMP + GD1b + H+  (cytosol)
   Genes: WE1_RS17760

2. GD2 synthase (GD2S)
   N-Acetyl-D-galactosaminyl-1,4-beta-N-acetylneuraminyl-2,3-alpha-D- galactosyl-1,4-beta-D-glucosylceramide + CMP-N-acetyl-beta-neuraminate(2-) ⇌ CMP + GD2 + H+  (cytosol)
   Genes: WE1_RS17760

3. GQ1 synthase (GQ1S)
   CMP-N-acetyl-beta-neuraminate(2-) + GT1a ⇌ CMP + GQ1 + H+  (cytosol)
   Genes: WE1_RS17760

4. GT1b synthase (GT1BS)
   CMP-N-acetyl-beta-neuraminate(2-) + N-acetylneuraminosyl-D-galactosyl-N-acetyl-D-galactosaminyl-(N-acetylneuraminosyl)-D-galactosyl-D-glucosylceramide dianion ⇌ CMP + GT1b + H+  (cytosol)
   Genes: WE1_RS17760

5. Sialidase, Cytosol (Neu2) (NEU23)
   GT1b + H2O → N-acetylneuraminate + GD1b  (cytosol)
   Genes: WP_000871487.1